One subsystem of Robinsoniella_peoriensis_WT_SEED_model (LuisSoares/MMinte), a genome-scale metabolic model of Robinsoniella peoriensis: 4 reactions and 10 genes.
The model file names no subsystems; reactions are grouped by the subsystem or pathway that their identifiers have in BiGG, VMH, KEGG or MetaCyc, so a group may be only a fragment of its pathway.

reaction | equation | compartment | EC | gene rule | PMID
R Butane 2 3 diol NAD oxidoreductase | NAD + BDOH <-> NADH + H+ + ACTN | cytosol_0 | 1.1.1.4 | fig|180332.3.peg.5502 or fig|180332.3.peg.1556 | -
Acetoin racemase | ACTN <-> (S)-Acetoin | cytosol_0 | 5.1.2.4 | fig|180332.3.peg.443 | -
rxn02527 | NADH + H+ + Butanal <-> NAD + n-Butanol | cytosol_0 | 1.1.1.- | (fig|180332.3.peg.1703 or fig|180332.3.peg.5218) and unknown gene | -
Acetoacetate:CoA ligase (AMP-forming) | ATP + CoA + Acetoacetate -> PPi + AMP + H+ + Acetoacetyl-CoA | cytosol_0 | 6.2.1.16 | (fig|180332.3.peg.5403 or fig|180332.3.peg.2430 or fig|180332.3.peg.115 or fig|180332.3.peg.4040 or fig|180332.3.peg.4456) and unknown gene | -

Genes: fig|180332.3.peg.5502, fig|180332.3.peg.1556, fig|180332.3.peg.443, fig|180332.3.peg.1703, fig|180332.3.peg.5218, fig|180332.3.peg.5403, fig|180332.3.peg.2430, fig|180332.3.peg.115, fig|180332.3.peg.4040, fig|180332.3.peg.4456

Subsystem: Butanoate metabolism